Organism: Pseudomonas nitroreducens HBP1
Category: Metabolite Pathway / Metabolic
Propagated by homology from SMP0001046

## Description
Phospholipids are membrane components in E. coli. The major phospholipids of E. coli are phosphatidylethanolamine, phosphatidylglycerol, and cardiolipin. All phospholipids contain sn-glycerol-3-phosphate esterified with fatty acids at the sn-1 and sn-2 positions. The reaction starts from a glycerone phosphate (dihydroxyacetone phosphate) produced in glycolysis. The glycerone phosphate is transformed into an sn-glycerol 3-phosphate (glycerol 3 phosphate) by NADPH-driven glycerol-3-phosphate dehydrogenase. sn-Glycerol 3-phosphate is transformed to a 1-acyl-sn-glycerol 3-phosphate (lysophosphatidic acid). This can be achieved by an sn-glycerol-3-phosphate acyltransferase that interacts either with a long-chain acyl-CoA or with an acyl-[acp]. The 1-acyl-sn-glycerol 3-phosphate is transformed into a 1,2-diacyl-sn-glycerol 3-phosphate (phosphatidic acid) through a 1-acylglycerol-3-phosphate O-acyltransferase. This compound is then converted into a CPD-diacylglycerol through a CTP phosphatidate cytididyltransferase. CPD-diacylglycerol can be transformed either into an L-1-phosphatidylserine or an L-1-phosphatidylglycerol-phosphate through a phosphatidylserine synthase or a phosphatidylglycerophosphate synthase, respectively. The L-1-phosphatidylserine transforms into L-1-phosphatidylethanolamine through a phosphatidylserine decarboxylase. On the other hand, L-1-phosphatidylglycerol-phosphate gets transformed into an L-1-phosphatidyl-glycerol through a phosphatidylglycerophosphatase. These 2 products combine to produce a cardiolipin and an ethanolamine. The L-1 phosphatidyl-glycerol can also interact with cardiolipin synthase resulting in a glycerol and a cardiolipin.

Pathway: Phospholipid Biosynthesis CL(14:0/15:0cycw5/17:0cycw7/14:0) (SMP0612080)